Pyrimidine metabolism in Brevibacillus agri 5 2
Subsystem of EMBL GEMs Brevibacillus agri 5 2, a genome-scale metabolic model of Brevibacillus agri 5 2. It holds 3 reactions and 2 genes.
The model file names no subsystems; reactions are grouped by the subsystem or pathway that their identifiers have in BiGG, VMH, KEGG or MetaCyc, so a group may be only a fragment of its pathway.

reaction | equation | compartment | EC | gene rule | PMID
PYNP1: Pyrimidine-nucleoside phosphorylase (cytosine) | Cytosine + Alpha-D-Ribose 1-phosphate → Cytidine + Phosphate | cytosol | 2.4.2.2 | BA6348_RS17185 [WP_005827363_1] | -
ITCY: ITP:cytidine 5'-phosphotransferase | Cytidine + ITP → CMP + H+ + IDP | cytosol | 2.7.1.48 | udk [WP_005832508_1] | -
URIK3: Uridine kinase (ITP:Uridine) | ITP + Uridine → H+ + IDP + UMP | cytosol | 2.7.1.48 | udk [WP_005832508_1] | -

Genes: udk, BA6348_RS17185